AGORA2 Actinobacillus pleuropneumoniae serovar 1 str 4074: Xenobiotics metabolism
Organism: Actinobacillus pleuropneumoniae serovar 1 str 4074
26 reactions and 25 genes.

- Aldophosphamide + proton + Nicotinamide adenine dinucleotide - reduced <=> Alcophosphamide + Nicotinamide adenine dinucleotide in the cytosol. alcophosphamide:NAD+ oxidoreductase, encoded by APPSER1_RS05475 or APPSER1_RS10345.
- Water + Nicotinamide adenine dinucleotide + o-Formylbenzoic acid <=> 2 proton + Nicotinamide adenine dinucleotide - reduced + Phthalate in the cytosol. 2-carboxybenzaldehyde dehydrogenase, encoded by asd [WP_005595584.1] or DRF63_RS06660 [WP_005598190.1] or APPSER1_RS06575 or APPSER1_RS00095.
- Acetyl-CoA + Chloramphenicol <=> Chloramphenicol 3-acetate + Coenzyme A in the cytosol. Acetyl-CoA:chloramphenicol O3-acetyltransferase, encoded by APPSER1_RS02340 or metX [WP_005596521.1].
- cis-3-Chloro-2-propene-1-ol + Nicotinamide adenine dinucleotide <=> cis-3-Chloroallyl aldehyde + proton + Nicotinamide adenine dinucleotide - reduced in the cytosol. cis-3-Chloro-2-propene-1-ol:NAD+ oxidoreductase, encoded by APPSER1_RS05475 or APPSER1_RS10345.
- Dichloromethane + Water <=> 2 Hydrochloric Acid + formaldehyde in the cytosol. Dichloromethane chloride-lyase (chloride-hydrolysing), encoded by DRF63_RS05760 [WP_005597870.1] or APPSER1_RS04540 or APPSER1_RS05685.
- formaldehyde + Mycothiol + Nicotinamide adenine dinucleotide <=> proton + Nicotinamide adenine dinucleotide - reduced + S-Formylmycothiol in the cytosol. formaldehyde:NAD+ oxidoreductase (mycothiol-formylating), encoded by APPSER1_RS00095 or APPSER1_RS06575 or DRF63_RS06660 [WP_005598190.1] or asd [WP_005595584.1].
- 5-Deoxy-5-fluorocytidine + Water + proton <=> 5-Deoxy-5-fluorouridine + Ammonium in the cytosol. 5-deoxy-5-fluorocytidine aminohydrolase, encoded by APPSER1_RS04710.
- Fluoroacetaldehyde + L-threonine <=> 4-Fluoro-L-threonine + Acetaldehyde in the cytosol. fluoroacetaldehyde:L-threonine aldehydetransferase, encoded by argA [WP_005597042.1].
- 5-Fluorouridine + ATP <=> 5-Fluorouridine monophosphate + ADP in the cytosol. ATP:5-fluorouridine 5-phosphotransferase, encoded by fucK [WP_005599144.1] or APPSER1_RS08950.
- 5-Fluorouracil + proton + 5-Phospho-alpha-D-ribose 1-diphosphate <=> 5-Fluorouridine monophosphate + Diphosphate in the cytosol. 5-fluorouridine monophosphate:diphosphate phospho-alpha-D-ribosyl-transferase, encoded by purF [WP_005596482.1] or APPSER1_RS02250.
- Chloral Hydrate + proton + Nicotinamide adenine dinucleotide - reduced => Trichloroethanol + Water + Nicotinamide adenine dinucleotide in the cytosol. Trichloroethanol:NAD+ Oxidoreductase (EC 1.1.1.1), encoded by APPSER1_RS05475 or APPSER1_RS10345.
- 2-Hydroxy-4-hydroxymethyl-benzaldehyde + Water + Nicotinamide adenine dinucleotide <=> 4-Hydroxymethylsalicylate + 2 proton + Nicotinamide adenine dinucleotide - reduced in the cytosol. 4-Hydroxymethylsalicylaldehyde: NAD+ Oxidoreductase, encoded by APPSER1_RS00095 or APPSER1_RS06575 or DRF63_RS06660 [WP_005598190.1] or asd [WP_005595584.1].
- 1-Hydroxy-2-naphthaldehyde + Water + Nicotinamide adenine dinucleotide <=> 1-Hydroxy-2-naphthoate + 2 proton + Nicotinamide adenine dinucleotide - reduced in the cytosol. 1-Hydroxy-2-naphthaldehyde: NAD+ Oxidoreductase, encoded by APPSER1_RS06575 or APPSER1_RS00095 or asd [WP_005595584.1] or DRF63_RS06660 [WP_005598190.1].
- 6-Oxo-2-hydroxycyclohexane-1-carboxyl-CoA + Water <=> 3-Hydroxypimelyl-CoA + proton in the cytosol. 2-hydroxy-6-oxocyclohexane-1-carbonyl-CoA hydrolase (decyclizing), encoded by fghA [WP_005598157.1] or APPSER1_RS06485.
- 4-Hydroxy-5-phenyltetrahydro-1,3-oxazin-2-one + Nicotinamide adenine dinucleotide <=> 5-Phenyl-1,3-oxazinane-2,4-dione + proton + Nicotinamide adenine dinucleotide - reduced in the cytosol. 4-hydroxy-5-phenyltetrahydro-1,3-oxazin-2-one:NAD+ oxidoreductase, encoded by APPSER1_RS10345 or APPSER1_RS05475.
- 3-Isopropylbut-3-enoyl-CoA + Water <=> 3-Isopropylbut-3-enoic acid + Coenzyme A + 2 proton in the cytosol. 3-Isopropylbut-3-enoyl-CoA thioesterase, encoded by fghA [WP_005598157.1] or APPSER1_RS06485.
- 2-Oxocyclohexane-1-carbonyl-CoA + Water <=> 2 proton + Pimeloyl-CoA in the cytosol. 2-Ketocyclohexane-1-carboxyl-CoA Hydrolase, encoded by APPSER1_RS06485 or fghA [WP_005598157.1].
- ATP + Deoxy-5-methylcytidylate <=> 5-Methyldeoxycytidine diphosphate + ADP in the cytosol. ATP:5-methyldeoxycytidine-5-phosphate phosphotransferase, encoded by pyrH [WP_005596787.1].
- Water + 2-Hydroxy-3-methylbenzaldehyde + Nicotinamide adenine dinucleotide <=> 3-Methylsalicylate + 2 proton + Nicotinamide adenine dinucleotide - reduced in the cytosol. 3-Methylsalicylaldehyde: NAD+ Oxidoreductase, encoded by APPSER1_RS06575 or APPSER1_RS00095 or DRF63_RS06660 [WP_005598190.1] or asd [WP_005595584.1].
- Thiopurine + 2 Water + 2 O2 => 6-Thiourate + 2 Hydrogen peroxide in the cytosol. 6-mercaptopurin:oxygen oxidoreductase, encoded by WP_043991914.1.
- 1-Naphthaldehyde + Water + Nicotinamide adenine dinucleotide <=> alpha-Naphthoic acid + 2 proton + Nicotinamide adenine dinucleotide - reduced in the cytosol. 1-Naphthaldehyde: NAD+ Oxidoreductase, encoded by APPSER1_RS00095 or APPSER1_RS06575 or DRF63_RS06660 [WP_005598190.1] or asd [WP_005595584.1].
- 2-Naphthaldehyde + Water + Nicotinamide adenine dinucleotide <=> beta-Naphthoic acid + 2 proton + Nicotinamide adenine dinucleotide - reduced in the cytosol. 2-Naphthaldehyde: NAD+ Oxidoreductase, encoded by APPSER1_RS06575 or APPSER1_RS00095 or asd [WP_005595584.1] or DRF63_RS06660 [WP_005598190.1].
- 2-Phenyl-1,3-propanediol monocarbamate + Nicotinamide adenine dinucleotide <=> 3-Carbamoyl-2-phenylpropionaldehyde + proton + Nicotinamide adenine dinucleotide - reduced in the cytosol. 2-phenyl-1,3-propanediol monocarbamate:NAD+ oxidoreductase, encoded by APPSER1_RS05475 or APPSER1_RS10345.
- Nicotinamide adenine dinucleotide + trans-3-Chloro-2-propene-1-ol <=> proton + Nicotinamide adenine dinucleotide - reduced + trans-3-Chloroallyl aldehyde in the cytosol. trans-3-Chloro-2-propene-1-ol:NAD+ oxidoreductase, encoded by APPSER1_RS10345 or APPSER1_RS05475.
- 6-Thioinosine 5-monophosphate + Water + Nicotinamide adenine dinucleotide <=> 6-Thioxanthine 5-monophosphate + proton + Nicotinamide adenine dinucleotide - reduced in the cytosol. 6-thioinosine 5-monophosphate:NAD+ oxidoreductase, encoded by guaB [WP_011848436.1].
- ATP + Viomycin <=> ADP + proton + O-Phosphoviomycin in the cytosol. ATP:viomycin O-phosphotransferase, encoded by folA [WP_005597400.1] or APPSER1_RS04040 or DRF63_RS04090 [WP_005597201.1].